Entner-Doudoroff pathway II (non-phosphorylative) in an organism or community that the file does not name
Subsystem of output_pathwaytools_IAI1 (PaulineGHG/aucomana), a genome-scale metabolic model of an organism or community that the file does not name. It holds 4 reactions and 7 genes.

1. glycerate kinase II (GKI-RXN)
   D-glycerate + ATP => H+ + 2-phospho-D-glycerate + ADP  (cytosol)
   Genes: (ECIAI1_3272) or (ECIAI1_0516)

2. putative enolase/dehydratase (2PGADEHYDRAT-RXN)
   2-phospho-D-glycerate <=> H2O + phosphoenolpyruvate  (cytosol)
   Genes: (ECIAI1_4169) or (ECIAI1_2887) or (ECIAI1_1631)

3. pyruvate kinase I (PEPDEPHOS-RXN)
   phosphoenolpyruvate + ADP + H+ => pyruvate + ATP  (cytosol)
   Genes: (ECIAI1_1728) or (ECIAI1_1927)

4. D-Glucono-1,5-lactone lactonohydrolase (GLUCONOLACT-RXN)
   D-glucono-1,5-lactone + H2O => H+ + D-gluconate  (cytosol)

Genes: ECIAI1_4169, ECIAI1_2887, ECIAI1_1631, ECIAI1_3272, ECIAI1_0516, ECIAI1_1728, ECIAI1_1927